Pathway: Sulfur cycle - Persephonella marina
KEGG pathway pmx01320
Organism: Persephonella marina (Prokaryotes > Bacteria > Aquificota > Persephonella)
Genes are placed on KEGG's reference pathway by orthology. The organism may not use every step.
Class: Pathway map

Assimilatory sulfate reduction, sulfate => H2S (module M00176, complete in this genome)
1) Sulfate => Adenylyl sulfate. ATP + Sulfate <=> Diphosphate + Adenylyl sulfate (R00529, EC 2.7.7.4). Catalysed by sulfate adenylyltransferase: sat (PERMA_1983).
2) Adenylyl sulfate => 3'-Phosphoadenylyl sulfate. ATP + Adenylyl sulfate <=> ADP + 3'-Phosphoadenylyl sulfate (R00509, EC 2.7.1.25). Catalysed by adenylylsulfate kinase: cysC (PERMA_1989).
3) 3'-Phosphoadenylyl sulfate => Sulfite. Thioredoxin + 3'-Phosphoadenylyl sulfate <=> Thioredoxin disulfide + Sulfite + Adenosine 3',5'-bisphosphate (R02021, EC 1.8.4.8). Catalysed by phosphoadenosine phosphosulfate reductase: PERMA_0519.
4) Sulfite => Hydrogen sulfide. Hydrogen sulfide + 6 Oxidized ferredoxin + 3 H2O <=> Sulfite + 6 Reduced ferredoxin + 6 H+ (R00859, EC 1.8.7.1). Catalysed by sulfite reductase (ferredoxin): PERMA_0517.

Further reactions
* Thiosulfate => Sulfate. Thiosulfate + 5 H2O + 8 Ferricytochrome c <=> 2 Sulfate + 8 Ferrocytochrome c + 10 H+ (R10151). Catalysed by L-cysteine S-thiosulfotransferase: PERMA_1889; L-cysteine S-thiosulfotransferase: PERMA_1893; S-sulfosulfanyl-L-cysteine sulfohydrolase: PERMA_1888; sulfur-oxidizing protein SoxY: PERMA_1891; sulfur-oxidizing protein SoxZ: PERMA_1890.

Modules complete in this genome
* Assimilatory sulfate reduction, sulfate => H2S (M00176)
* Sulfur oxidation, SOX system, thiosulfate => sulfate (M00595)
